AGORA2 Streptococcus cristatus LRIIBV4, a genome-scale metabolic model of Streptococcus cristatus LRIIBV4: subsystems with one or two reactions

Benzoate degradation
- 2-Hydroxymuconate ⇌ 4-Oxalocrotonate in the cytosol. 4-oxalocrotonate tautomerase (EC 5.3.2.6), encoded by ADF95_RS03895.

Pentose and glucuronate interconversions
- L-arabinitol + NADP+ ⇌ L-arabinose + H+ + NADPH in the cytosol. L-arabinitol:NADP oxidoreductase (EC 1.1.1.21), encoded by ADF95_RS03130 or ADF95_RS04630.
- H2O + 2 NAD+ + UDPglucose ⇌ 3 H+ + 2 NADH + UDP-D-glucuronate in the cytosol. UDPglucoseNAD+ oxidoreductase (EC 1.1.1.22), no gene assigned.

Beta-alanine metabolism
- L-aspartate + H+ → beta-alanine + CO2 in the cytosol. Aspartate 1-Decarboxylase (EC 4.1.1.11, 4.1.1.15), no gene assigned.

Biotin metabolism
- Holocarboxylase (biotin covalent bound to Lys residue of apoC) + ATP + Bicarbonate → ADP + Carboxybiotin-carboxyl-carrier protein + H+ + phosphate in the cytosol. biotin-carboxyl-carrier-protein:carbon-dioxide ligase (ADP-forming), encoded by unknown gene and ADF95_RS08030 and ADF95_RS06200 and ADF95_RS06210.

Heme synthesis
- Coproporphyrinogen III + 2 H+ + O2 → 2 CO2 + 2 H2O + Protoporphyrinogen IX in the cytosol. Coproporphyrinogen Oxidase (O2 Required) (EC 1.3.3.3), encoded by ADF95_RS06555.
- Fe2+ + Protoporphyrin → 2 H+ + Protoheme in the cytosol. Ferrochelatase, Cytosol, encoded by ADF95_RS06740.

Nucleotide sugar metabolism
- dTTP + D-Glucose 1-phosphate + H+ → dTDP-glucose(2-) + Diphosphate in the cytosol. Glucose-1-Phosphate Thymidylyltransferase (EC 2.7.7.24), encoded by ADF95_RS06530.
- dTDP-glucose(2-) → dTDP-4-dehydro-6-deoxy-alpha-D-glucose(2-) + H2O in the cytosol. DTDPglucose 4, 6-Dehydratase (EC 4.2.1.46), encoded by ADF95_RS06540.

Urea cycle
- L-Glutamate 5-semialdehyde → 1-Pyrroline-5-carboxylate + H2O + H+ in the cytosol. L-Glutamate 5-Semialdehyde Dehydratase (Spontaneous), no gene assigned.
- Carbamoyl phosphate + Ornithine ⇌ L-citrulline + H+ + phosphate in the cytosol. ornithine carbamoyltransferase (EC 2.1.3.3), encoded by ADF95_RS06990.

tRNA Charging
- ATP + L-glutamate + tRNA (Glu) → AMP + L-Glutamyl-tRNA(Glu) + Diphosphate in the cytosol. Glutamyl-tRNA synthetase (EC 6.1.1.17), encoded by ADF95_RS05825.

Miscellaneous
- CO2 + H2O ⇌ H+ + Bicarbonate in the cytosol. Carboxylic Acid Dissociation (EC 4.2.1.1), encoded by ADF95_RS05690.

Glyoxylate and dicarboxylate metabolism
- 2-phosphonatoglycolate(3-) + H2O → glycolate + phosphate in the cytosol. Phosphoglycolate Phosphatase (EC 3.1.3.18), encoded by ADF95_RS05420.

Oxidative phosphorylation
- H2O + Diphosphate → H+ + 2 phosphate in the cytosol. Inorganic Diphosphatase (EC 3.6.1.1), encoded by ADF95_RS07285 or ADF95_RS04785.

Lipoate metabolism
- ATP + Lipoate ⇌ lipoyl-AMP(1-) + Diphosphate in the cytosol. RE1944 (EC 2.3.1.65), encoded by ADF95_RS07715.

ROS detoxification
- 2 H+ + 2 superoxide → Hydrogen peroxide + O2 in the cytosol. Superoxide Dismutase (EC 1.15.1.1), encoded by ADF95_RS07015.
- Hydrogen peroxide + Reduced thioredoxin → 2 H2O + Oxidized thioredoxin in the cytosol. hydrogen peroxide reductase (thioredoxin) (EC 1.11.1.7), encoded by ADF95_RS02070 or ADF95_RS05395.

Lipopolysaccharide biosynthesis
- dTDP-4-dehydro-6-deoxy-L-mannose(2-) + H+ + NADPH ⇌ dTDP-L-rhamnose + NADP+ in the cytosol. dTDP-4-dehydrorhamnose reductase, reversible (EC 1.1.1.133), encoded by ADF95_RS00905.

Others
- H2O + Peptide-L-methionine + Oxidized thioredoxin ⇌ Peptide-L-methionine (R)-S-oxide + Reduced thioredoxin in the cytosol. Peptide-methionine thioredoxin-disulfide S-oxidoreductase, encoded by ADF95_RS08770 or ADF95_RS03795.

Sulfur metabolism
- H+ + NADPH + Oxidized thioredoxin ⇌ NADP+ + Reduced thioredoxin in the cytosol. Thioredoxin reductase (EC 1.8.1.9), encoded by ADF95_RS08845 or ADF95_RS08100.

Bile acid synthesis
- ATP + Ammonium + Xanthosine 5-phosphate → AMP + GMP + 2 H+ + Diphosphate in the cytosol. Xanthosine-5-Phosphate:Ammonia Ligase (AMP-Forming) (EC 6.3.4.1), no gene assigned.

Unassigned
- ATP + D-glycerate → 3-Phospho-D-glycerate + ADP + H+ in the cytosol. ATP:(R)-Glycerate 3-Phosphotransferase Ec:2.7.1.31, encoded by ADF95_RS04930 or ADF95_RS06425 or ADF95_RS02915.